1353.8 (emmamglass/PATHGENN): Terpenoid backbone biosynthesis
Organism: Enterococcus gallinarum
13 reactions and 12 genes.
The model file names no subsystems; reactions are grouped by the subsystem or pathway that their identifiers have in BiGG, VMH, KEGG or MetaCyc, so a group may be only a fragment of its pathway.
Gene identifiers with a prefix, such as ega:AL523_18160, appear to be sequence matches in KEGG and can belong to other species.

reaction | equation | compartment | EC | gene rule | PMID
rxn37685_c: Hydroxymethylglutaryl-Coa Reductase | Mevalonic acid + 2 NAD + CoA <-> HMG-CoA + 2 NADH + 2 H+ | cytosol | 1.1.1.88 | ega:AL523_18160 | -
rxn26481_c: (E)-4-hydroxy-3-methylbut-2-en-1-yl diphosphate reductase | 1-Hydroxy-2-methyl-2-butenyl 4-diphosphate + NADH + H+ -> H2O + NAD + DMAPP | cytosol | 1.17.1.2 | sth:STH1670 | -
rxn19936_c: Isopentenylpyrophosphate Isomerase | Isopentenyldiphosphate <-> DMAPP | cytosol | 5.3.3.2 | ega:AL523_02360 | -
rxn38135_c: (2E,6E)-farnesyl diphosphate synthetase | Isopentenyldiphosphate + DMAPP -> PPi + H+ + Geranyldiphosphate | cytosol | 2.5.1.1 | ega:AL523_15220 | -
rxn38104_c: (2E,6E)-farnesyl diphosphate synthase | Geranyldiphosphate + Isopentenyldiphosphate -> PPi + H+ + Farnesyldiphosphate | cytosol | 2.5.1.10 | ega:AL523_15220 | -
rxn29019_c: Heppp Synthase | 4 Isopentenyldiphosphate + Farnesyldiphosphate -> 4 PPi + 4 H+ + all-trans-Heptaprenyl diphosphate | cytosol | 2.5.1.30 | ecas:ECBG_03000 or ega:AL523_04610 or ega:AL523_05445 or sth:STH903 | -
rxn38099_c: Trans,Trans-Farnesyl-Diphosphate:Isopentenyl-Diphosphate Farnesyltranstransferase | Isopentenyldiphosphate + Farnesyldiphosphate -> Geranylgeranyl diphosphate + PPi + H+ | cytosol | 2.5.1.29 | ega:AL523_15220 | -
rxn19956_c: (E)-4-hydroxy-3-methylbut-2-en-1-yl diphosphate reductase | NADPH + H+ + 1-Hydroxy-2-methyl-2-butenyl 4-diphosphate -> H2O + NADP + Isopentenyldiphosphate | cytosol | 1.17.1.2 | sth:STH1670 | -
rxn32376_c: Di-Trans,Poly-Cis-Decaprenyl-Diphosphate:Isopentenyl-Diphosphate | trans,trans,cis-Geranylgeranyl diphosphate + 7 Isopentenyldiphosphate -> 7 PPi + 7 H+ + Bactoprenyl diphosphate | cytosol | 2.5.1.31 | ega:AL523_10480 | -
rxn27525_c: Cdp-Me Kinase | 4--cytidine5-diphospho-2-C-methyl-D-erythritol + ATP <-> 2-phospho-4--cytidine5-diphospho-2-C-methyl-D-erythritol + ADP + H+ | cytosol | 2.7.1.148 | ega:AL523_04750 | -
rxn01607_c: ATP:(R)-mevalonate 5-phosphotransferase | ATP + Mevalonic acid -> 5-phosphomevalonate + ADP + H+ | cytosol | 2.7.1.36 | - | -
rxn20592_c: Atp:(R)-5-Phosphomevalonate Phosphotransferase | 5-phosphomevalonate + ATP + H+ <-> ADP + 5-diphosphomevalonate | cytosol | 2.7.4.2 | ega:AL523_02355 | -
rxn00829_c: Atp:(R)-5-Diphosphomevalonate Carboxy-Lyase (Adding Atp; Isopentenyl-Diphosphate-Forming) | 5-diphosphomevalonate + ATP -> Isopentenyldiphosphate + ADP + Phosphate + CO2 | cytosol | 4.1.1.33 | ega:AL523_02350 | -

Genes: ecas:ECBG_03000, ega:AL523_04610, ega:AL523_05445, sth:STH903, ega:AL523_18160, ega:AL523_02360, ega:AL523_10480, ega:AL523_15220, ega:AL523_02350, sth:STH1670, ega:AL523_04750, ega:AL523_02355